1262930.0 (lanl/friendlyNets): Fatty acid biosynthesis
Organism: Prevotella sp. CAG:5226
36 reactions and 11 genes.
The model file names no subsystems; reactions are grouped by the subsystem or pathway that their identifiers have in BiGG, VMH, KEGG or MetaCyc, so a group may be only a fragment of its pathway.

reaction | equation | compartment | EC | gene rule | PMID
rxn05334_c0: (3R)-3-Hydroxybutanoyl-[acyl-carrier-protein] hydro-lyase | (R)-3-Hydroxyoctanoyl-[acyl-carrier protein] <-> (2E)-Octenoyl-[acp] + H2O | cytosol | 2.3.1.85, 2.3.1.86, 4.2.1.58 | CDA44498.1 | -
rxn05325_c0: Octanoyl-[acyl-carrier protein]:malonyl-CoA C-acyltransferase(decarboxylating, oxoacyl- and enoyl-reducing) | NADH + H+ + (2E)-Octenoyl-[acp] -> NAD + Octanoyl-ACP | cytosol | 1.3.1.9, 2.3.1.86 | CDA45349.1 | -
rxn08438_c0: fatty-acyl-ACP hydrolase | Octanoyl-ACP + H2O -> octanoate + H+ + ACP | cytosol | 3.1.2.-, 3.1.2.14 | CDA44453.1 | -
rxn05458_c0: [Acyl-carrier-protein] acetyltransferase | hexadecanoyl-acp + CoA + H+ <-> Palmitoyl-CoA + ACP | cytosol | - | CDA45770.1 | -
rxn05465_c0: Malonyl-CoA:[acyl-carrier-protein] S-malonyltransferase | Malonyl-CoA + H+ + ACP <-> CoA + Malonyl-acyl-carrierprotein- | cytosol | 2.3.1.39, 2.3.1.85, 2.3.1.86 | CDA45770.1 or CDA44885.1 | -
rxn05346_c0: butyryl-[acyl-carrier protein]:malonyl-[acyl-carrier-protein] C-acyltransferase (decarboxylating) | Butyryl-ACP + Malonyl-acyl-carrierprotein- -> 3-Oxohexanoyl-[acp] + CO2 + ACP | cytosol | 2.3.1.179, 2.3.1.180, 2.3.1.41 | CDA44886.1 | -
rxn05337_c0: (3R)-3-Hydroxyhexanoyl-[acyl-carrier-protein]:NADP+ oxidoreductase | D-3-Hydroxyhexanoyl-[acp] + NADP <-> NADPH + 3-Oxohexanoyl-[acp] | cytosol | 1.1.1.100, 2.3.1.85, 2.3.1.86 | CDA42019.1 | -
rxn05349_c0: acetyl-CoA:[acyl-carrier-protein] S-acetyltransferase | Acetyl-CoA + ACP <-> CoA + Acetyl-ACP | cytosol | 2.3.1.179, 2.3.1.180, 2.3.1.38 | CDA44885.1 | -
rxn05347_c0: Acyl-[acyl-carrier-protein]:malonyl-[acyl-carrier-protein] C-acyltransferase (decarboxylating) | Acetyl-ACP + Malonyl-acyl-carrierprotein- -> CO2 + Acetoacetyl-ACP + ACP | cytosol | 2.3.1.179, 2.3.1.180, 2.3.1.41 | CDA44886.1 | -
rxn05339_c0: (3R)-3-Hydroxybutanoyl-[acyl-carrier protein]:NADP+ oxidoreductase | NADP + (R)-3-Hydroxybutanoyl-[acyl-carrier protein] <-> NADPH + Acetoacetyl-ACP | cytosol | 1.1.1.100, 2.3.1.85, 2.3.1.86 | CDA42019.1 | -
rxn05350_c0: hexanoyl-[acyl-carrier protein]:malonyl-[acyl-carrier-protein] C-acyltransferase (decarboxylating) | Hexanoyl-ACP + H+ + Malonyl-acyl-carrierprotein- -> 3-oxooctanoyl-acp + CO2 + ACP | cytosol | 2.3.1.179, 2.3.1.180, 2.3.1.41 | CDA44886.1 | -
rxn05341_c0: (3R)-3-Hydroxyoctanoyl-[acyl-carrier-protein]:NADP+ oxidoreductase | NADP + (R)-3-Hydroxyoctanoyl-[acyl-carrier protein] <-> NADPH + H+ + 3-oxooctanoyl-acp | cytosol | 1.1.1.100, 2.3.1.85, 2.3.1.86 | CDA42019.1 | -
rxn08766_c0: FabH | Acetyl-CoA + Malonyl-acyl-carrierprotein- -> Acetoacetyl-ACP + CoA + CO2 | cytosol | 2.3.1.180 | CDA43855.1 | -
rxn05348_c0: Decanoyl-[acyl-carrier protein]:malonyl-[acyl-carrier-protein] C-acyltransferase (decarboxylating) | Decanoyl-ACP + Malonyl-acyl-carrierprotein- -> 3-oxododecanoyl-acp + CO2 + ACP | cytosol | 2.3.1.179, 2.3.1.180, 2.3.1.41 | CDA44886.1 | -
rxn05340_c0: (3R)-3-Hydroxydodecanoyl-[acyl-carrier-protein]:NADP+ oxidoreductase | D-3-Hydroxydodecanoyl-[acp] + NADP <-> NADPH + 3-oxododecanoyl-acp | cytosol | 1.1.1.100, 2.3.1.85, 2.3.1.86 | CDA42019.1 | -
rxn05345_c0: dodecanoyl-[acyl-carrier-protein]:malonyl-[acyl-carrier-protein] C-acyltransferase (decarboxylating) | Dodecanoyl-ACP + Malonyl-acyl-carrierprotein- -> 3-oxotetradecanoyl-acp + CO2 + ACP | cytosol | 2.3.1.179, 2.3.1.180, 2.3.1.41 | CDA44886.1 | -
rxn05342_c0: (3R)-3-Hydroxytetradecanoyl-[acyl-carrier-protein]:NADP+ oxidoreductase | NADP + HMA <-> NADPH + 3-oxotetradecanoyl-acp | cytosol | 1.1.1.100, 2.3.1.85, 2.3.1.86 | CDA42019.1 | -
rxn05344_c0: Tetradecanoyl-[acyl-carrier protein]:malonyl-[acyl-carrier-protein] C-acyltransferase (decarboxylating) | Myristoyl-ACP + Malonyl-acyl-carrierprotein- -> CO2 + 3-oxohexadecanoyl-acp + ACP | cytosol | 2.3.1.179, 2.3.1.180, 2.3.1.41 | CDA44886.1 | -
rxn05336_c0: (3R)-3-Hydroxypalmitoyl-[acyl-carrier-protein]:NADP+ oxidoreductase | R-3-hydroxypalmitoyl-acyl-carrierprotein- + NADP <-> 3-oxohexadecanoyl-acp + NADPH | cytosol | 1.1.1.100, 2.3.1.85, 2.3.1.86 | CDA42019.1 | -
rxn05343_c0: Octanoyl-[acyl-carrier protein]:malonyl-[acyl-carrier-protein] C-acyltransferase (decarboxylating) | Octanoyl-ACP + Malonyl-acyl-carrierprotein- -> CO2 + 3-oxodecanoyl-acp + ACP | cytosol | 2.3.1.179, 2.3.1.180, 2.3.1.41 | CDA44886.1 | -
rxn05338_c0: (3R)-3-Hydroxydecanoyl-[acyl-carrier-protein]:NADP+ oxidoreductase | (R)-3-Hydroxydecanoyl-[acyl-carrier protein] + NADP <-> 3-oxodecanoyl-acp + NADPH + H+ | cytosol | 1.1.1.100, 2.3.1.85, 2.3.1.86 | CDA42019.1 | -
rxn05329_c0: (3R)-3-Hydroxybutanoyl-[acyl-carrier-protein] hydro-lyase | (R)-3-Hydroxybutanoyl-[acyl-carrier protein] <-> But-2-enoyl-[acyl-carrier protein] + H2O | cytosol | 4.2.1.58 | CDA44498.1 | -
rxn05322_c0: Butyryl-[acyl-carrier protein]:malonyl-CoA C-acyltransferase(decarboxylating, oxoacyl- and enoyl-reducing) | NADH + 2 H+ + But-2-enoyl-[acyl-carrier protein] -> NAD + Butyryl-ACP | cytosol | 1.3.1.9, 2.3.1.86 | CDA45349.1 | -
rxn05327_c0: Decanoyl-[acyl-carrier protein]:malonyl-CoA C-acyltransferase(decarboxylating, oxoacyl- and enoyl-reducing) | (2E)-Decenoyl-[acp] + NADH + 2 H+ -> NAD + Decanoyl-ACP | cytosol | 1.3.1.9, 2.3.1.86 | CDA45349.1 | -
rxn08433_c0: fatty-acyl-ACP hydrolase | H2O + Decanoyl-ACP -> Decanoate + H+ + ACP | cytosol | 3.1.2.-, 3.1.2.14 | CDA44453.1 | -
rxn05330_c0: (3R)-3-Hydroxybutanoyl-[acyl-carrier-protein] hydro-lyase | D-3-Hydroxyhexanoyl-[acp] <-> (2E)-Hexenoyl-[acp] + H2O | cytosol | 2.3.1.85, 2.3.1.86, 4.2.1.58 | CDA44498.1 | -
rxn05326_c0: Hexanoyl-[acyl-carrier protein]:malonyl-CoA C-acyltransferase(decarboxylating, oxoacyl- and enoyl-reducing) | NADH + H+ + (2E)-Hexenoyl-[acp] -> NAD + Hexanoyl-ACP | cytosol | 1.3.1.9, 2.3.1.86 | CDA45349.1 | -
rxn05331_c0: (3R)-3-Hydroxybutanoyl-[acyl-carrier-protein] hydro-lyase | D-3-Hydroxydodecanoyl-[acp] <-> H2O + (2E)-Dodecenoyl-[acp] | cytosol | 2.3.1.85, 2.3.1.86, 4.2.1.58 | CDA44498.1 | -
rxn05324_c0: Dodecanoyl-[acyl-carrier protein]:malonyl-CoA C-acyltransferase(decarboxylating, oxoacyl- and enoyl-reducing) | (2E)-Dodecenoyl-[acp] + NADH + 2 H+ -> Dodecanoyl-ACP + NAD | cytosol | 1.3.1.9, 2.3.1.86 | CDA45349.1 | -
rxn06556_c0: Dodecanoyl-[acyl-carrier-protein] hydrolase | H2O + Dodecanoyl-ACP -> ddca + H+ + ACP | cytosol | 3.1.2.14, 3.1.2.21 | CDA44453.1 | -
rxn00533_c0: Acetyl-CoA:carbon-dioxide ligase (ADP-forming) | ATP + Acetyl-CoA + H2CO3 -> ADP + Phosphate + H+ + Malonyl-CoA | cytosol | 6.4.1.2 | CDA44639.1 | -
rxn05323_c0: Tetradecanoyl-[acyl-carrier protein]:malonyl-CoA C-acyltransferase(decarboxylating, oxoacyl- and enoyl-reducing) | (2E)-Tetradecenoyl-[acp] + NADH + 2 H+ -> NAD + Myristoyl-ACP | cytosol | 1.3.1.9, 2.3.1.86 | CDA45349.1 | -
rxn05332_c0: (3R)-3-Hydroxypalmitoyl-[acyl-carrier-protein] hydro-lyase | R-3-hydroxypalmitoyl-acyl-carrierprotein- <-> H2O + (2E)-Hexadecenoyl-[acp] | cytosol | 2.3.1.85, 2.3.1.86, 4.2.1.61 | CDA44498.1 | -
rxn05328_c0: Hexadecanoyl-[acyl-carrier protein]:malonyl-CoA C-acyltransferase(decarboxylating, oxoacyl- and enoyl-reducing) | (2E)-Hexadecenoyl-[acp] + NADH + H+ -> NAD + hexadecanoyl-acp | cytosol | 1.3.1.9, 2.3.1.86 | CDA45349.1 | -
rxn06033_c0: Oleoyl-[acyl-carrier-protein] hydrolase | H2O + hexadecanoyl-acp -> Palmitate + ACP | cytosol | 2.3.1.85, 3.1.2.14 | CDA44453.1 | -
rxn00947_c0: Palmitate:CoA ligase (AMP-forming) | ATP + CoA + Palmitate -> PPi + AMP + H+ + Palmitoyl-CoA | cytosol | 6.2.1.3 | CDA43646.1 or CDA42350.1 | -